One subsystem of AGORA2 Escherichia coli P0301867 11, a genome-scale metabolic model of Escherichia coli P0301867 11, version 2.01: 14 reactions and 13 genes.

1. 3,4-Dihydroxy-2-butanone-4-phosphate synthase, EC 4.1.99.12
   D-ribulose 5-phosphate(2-) -> 3,4-dihydroxy-2-butanone 4-phosphate + Formate + proton  (cytosol)
   Genes: 1116072.3.3420_6.peg
   MetaNetX MNXR26412

2. riboflavin synthase, EC 2.5.1.9
   4-(1-D-Ribitylamino)-5-aminouracil + 3,4-dihydroxy-2-butanone 4-phosphate -> 6,7-Dimethyl-8-(1-D-ribityl)lumazine + 2 Water + hydrogenphosphate  (cytosol)
   Genes: 1116072.3.546_8.peg
   MetaNetX MNXR82301

3. riboflavin synthase, EC 2.5.1.9
   2 6,7-Dimethyl-8-(1-D-ribityl)lumazine -> 4-(1-D-Ribitylamino)-5-aminouracil + Riboflavin  (cytosol)
   Genes: 1116072.3.1884_10.peg
   MetaNetX MNXR84099

4. Riboflavin Kinase, EC 2.7.1.26
   ATP + Riboflavin -> ADP + FMN + proton  (cytosol)
   Genes: 1116072.3.85_19_17.peg
   KEGG R00549; MetaNetX MNXR103429

5. FMN Adenylyltransferase, EC 2.7.7.2
   ATP + FMN + proton -> Flavin adenine dinucleotide oxidized + Diphosphate  (cytosol)
   Genes: 1116072.3.85_19_17.peg
   Rhea 17240; KEGG R00161; MetaNetX MNXR95501

6. FMN reductase, EC 1.5.1.29
   FMN + proton + Nicotinamide adenine dinucleotide - reduced -> Reduced FMN + Nicotinamide adenine dinucleotide  (cytosol)
   Genes: ECP030186711_RS05775
   MetaNetX MNXR69003

7. diaminohydroxyphosphoribosylaminopryrimidine deaminase (25drapp), EC 3.5.4.26
   2,5-Diamino-6-(ribosylamino)-4-(3H)-pyrimidinone 5-phosphate + Water + proton -> 5-Amino-6-(5-phosphoribosylamino)uracil + Ammonium  (cytosol)
   Genes: 1116072.3.545_2_5.peg

8. 5-amino-6-(5-phosphoribosylamino)uracil reductase, EC 1.1.1.193
   5-Amino-6-(5-phosphoribosylamino)uracil + proton + Nicotinamide adenine dinucleotide phosphate - reduced -> 5-Amino-6-(5-phosphoribitylamino)uracil + Nicotinamide adenine dinucleotide phosphate  (cytosol)
   Genes: 1116072.3.545_2_5.peg
   MetaNetX MNXR745

9. pyrimidine phosphatase, EC 3.1.3.-
   5-Amino-6-(5-phosphoribitylamino)uracil + Water -> 4-(1-D-Ribitylamino)-5-aminouracil + hydrogenphosphate  (cytosol)
   MetaNetX MNXR4352

10. Ferroxidase, EC 1.16.3.1
   4 Fe2+ + 4 proton + O2 -> 4 Fe3+ + 2 Water  (cytosol)
   Genes: ECP030186711_RS05020
   MetaNetX MNXR2250

11. GTP cyclohydrolase II, EC 3.5.4.25
   GTP + 3 Water -> 2,5-Diamino-6-hydroxy-4-(5-phosphoribosylamino)-pyrimidine + Formate + 2 proton + Diphosphate  (cytosol)
   Genes: 1116072.3.1502.peg
   MetaNetX MNXR2835

12. diaminohydroxyphosphoribosylaminopyrimidine deaminase, EC 3.5.4.26
   2,5-Diamino-6-hydroxy-4-(5-phosphoribosylamino)-pyrimidine + Water + proton -> 5-Amino-6-(5-phosphoribosylamino)uracil + Ammonium  (cytosol)
   Genes: ECP030186711_RS02755 and ECP030186711_RS02755
   MetaNetX MNXR82287

13. GTP diphosphokinase, EC 2.7.6.5
   ATP + GTP -> AMP + Guanosine 3-diphosphate 5-triphosphate + proton  (cytosol)
   Genes: ECP030186711_RS15305 or ECP030186711_RS20465
   MetaNetX MNXR69192

14. 5-Nucleotidase (dTMP), EC 3.1.3.35, 3.1.3.5, 3.1.3.89
   Water + NMN -> hydrogenphosphate + N-Ribosylnicotinamide  (cytosol)
   Genes: ECP030186711_RS03090 or ECP030186711_RS22925
   MetaNetX MNXR15016

Genes: 1116072.3.545_2_5.peg, 1116072.3.3420_6.peg, ECP030186711_RS02755, ECP030186711_RS05020, 1116072.3.85_19_17.peg, ECP030186711_RS05775, 1116072.3.1502.peg, ECP030186711_RS15305, ECP030186711_RS20465, ECP030186711_RS03090, ECP030186711_RS22925, 1116072.3.546_8.peg, 1116072.3.1884_10.peg

Subsystem: Vitamin B2 metabolism